A KEGG organism pathway
Organism: Allobosea sp. NBC_00550 (Prokaryotes > Bacteria > Alphaproteobacteria > Allobosea)
Genes are placed on KEGG's reference pathway by orthology. The organism may not use every step.
Only part of this genome's gene assignments is listed here.

## Reaction sequence 1
1) Phosphoenolpyruvate + CO2 => Oxaloacetate. Orthophosphate + Oxaloacetate <=> H2O + Phosphoenolpyruvate + CO2 (R00345, EC 4.1.1.31). Catalysed by phosphoenolpyruvate carboxylase: NWE53_08575.
2) Oxaloacetate => (S)-Malate. (S)-Malate + NAD+ <=> Oxaloacetate + NADH + H+ (R00342, EC 1.1.1.37). Catalysed by malate dehydrogenase: mdh (NWE53_14050).

## Reaction sequence 2 (genes listed for only part of it)
1) CO2 + D-Ribulose 1,5-bisphosphate => 3-Phospho-D-glycerate. Reaction R00024.
2) 3-Phospho-D-glycerate => 3-Phospho-D-glyceroyl phosphate. Reaction R01512.
3) 3-Phospho-D-glyceroyl phosphate => D-Glyceraldehyde 3-phosphate. D-Glyceraldehyde 3-phosphate + Orthophosphate + NAD+ <=> 3-Phospho-D-glyceroyl phosphate + NADH + H+ (R01061, EC 1.2.1.12). Catalysed by glyceraldehyde 3-phosphate dehydrogenase (phosphorylating): gap (NWE53_13665).
4) D-Glyceraldehyde 3-phosphate <=> Glycerone phosphate (R01015, EC 5.3.1.1). Catalysed by triosephosphate isomerase (TIM): tpiA (NWE53_05700).
5) D-Glyceraldehyde 3-phosphate + Glycerone phosphate => D-Fructose 1,6-bisphosphate. D-Fructose 1,6-bisphosphate <=> Glycerone phosphate + D-Glyceraldehyde 3-phosphate (R01068, EC 4.1.2.13). Catalysed by fructose-bisphosphate aldolase, class II: fba (NWE53_13685).
6) D-Fructose 1,6-bisphosphate => D-Fructose 6-phosphate. D-Fructose 1,6-bisphosphate + H2O <=> D-Fructose 6-phosphate + Orthophosphate (R00762, EC 3.1.3.11). Catalysed by fructose-1,6-bisphosphatase II / sedoheptulose-1,7-bisphosphatase: glpX (NWE53_02825).
7) D-Fructose 6-phosphate + D-Glyceraldehyde 3-phosphate => D-Erythrose 4-phosphate + D-Xylulose 5-phosphate. Reaction R01067.
8) D-Erythrose 4-phosphate + Glycerone phosphate => Sedoheptulose 1,7-bisphosphate. Sedoheptulose 1,7-bisphosphate <=> Glycerone phosphate + D-Erythrose 4-phosphate (R01829, EC 4.1.2.13). Catalysed by fructose-bisphosphate aldolase, class II: fba.
9) From the product of step 7: D-Erythrose 4-phosphate + D-Fructose 6-phosphate => Sedoheptulose 7-phosphate + D-Glyceraldehyde 3-phosphate. Reaction R08575.
10) From the product of step 8: Sedoheptulose 1,7-bisphosphate => Sedoheptulose 7-phosphate. Sedoheptulose 1,7-bisphosphate + H2O <=> Sedoheptulose 7-phosphate + Orthophosphate (R01845, EC 3.1.3.11, 3.1.3.37). Catalysed by fructose-1,6-bisphosphatase II / sedoheptulose-1,7-bisphosphatase: glpX.
11) Sedoheptulose 7-phosphate + D-Glyceraldehyde 3-phosphate => D-Ribose 5-phosphate + D-Xylulose 5-phosphate. Reaction R01641.
12) D-Ribose 5-phosphate <=> D-Ribulose 5-phosphate (R01056, EC 5.3.1.6). Catalysed by ribose 5-phosphate isomerase A: rpiA (NWE53_01430); ribose 5-phosphate isomerase B: rpiB (NWE53_07050).
13) From the product of step 11: D-Xylulose 5-phosphate => D-Ribulose 5-phosphate. D-Ribulose 5-phosphate <=> D-Xylulose 5-phosphate (R01529, EC 5.1.3.1). Catalysed by ribulose-phosphate 3-epimerase: rpe (NWE53_08830).
14) D-Ribulose 5-phosphate => D-Ribulose 1,5-bisphosphate. Reaction R01523.

## Further reactions
Pyruvate => Phosphoenolpyruvate. ATP + Pyruvate + Orthophosphate <=> AMP + Phosphoenolpyruvate + Diphosphate (R00206, EC 2.7.9.1). Catalysed by pyruvate, orthophosphate dikinase: ppdK (NWE53_26745).
Oxaloacetate => Phosphoenolpyruvate. ATP + Oxaloacetate <=> ADP + Phosphoenolpyruvate + CO2 (R00341, EC 4.1.1.49). Catalysed by phosphoenolpyruvate carboxykinase (ATP): NWE53_23160.

The pathway described above: Carbon fixation in photosynthetic organisms - Allobosea sp. NBC_00550
KEGG pathway bow00710
Class: Metabolism > Energy metabolism

## Modules complete in this genome
CAM (Crassulacean acid metabolism), dark (M00168)
CAM (Crassulacean acid metabolism), light (M00169)
